Novobiocin biosynthesis - Variovorax sp. PAMC28562
KEGG pathway vax00401
Organism: Variovorax sp. PAMC28562 (Prokaryotes > Bacteria > Betaproteobacteria > Variovorax)
Derived from the reference map by orthology, which does not show that the pathway is active here.
Class: Metabolism > Biosynthesis of other secondary metabolites

Reactions:
* L-Tyrosine <=> 3-(4-Hydroxyphenyl)pyruvate. L-Tyrosine + 2-Oxoglutarate <=> 3-(4-Hydroxyphenyl)pyruvate + L-Glutamate (R00734, EC 2.6.1.57, 2.6.1.9). Catalysed by histidinol-phosphate aminotransferase: H7F36_10105, H7F36_19015, H7F36_21380; aromatic-amino-acid transaminase: H7F36_20440.
* Prephenate => 3-(4-Hydroxyphenyl)pyruvate. Prephenate + NAD+ <=> 3-(4-Hydroxyphenyl)pyruvate + CO2 + NADH + H+ (R01728, EC 1.3.1.12). Catalysed by prephenate dehydrogenase: H7F36_12175.
